One subsystem of results_no_weight_file (opencobra/cobratoolbox), a genome-scale metabolic model of Escherichia coli str. K-12 substr. MG1655: 33 reactions and 35 genes.
The model file names no subsystems; reactions are grouped by the subsystem or pathway that their identifiers have in BiGG, VMH, KEGG or MetaCyc, so a group may be only a fragment of its pathway.

- N2-Acetyl-L-ornithine + H2O => ac + orn in the cytosol. acetylornithine deacetylase (EC 3.5.1.14, 3.5.1.16), encoded by argE.
- cbp + orn <=> citr-L + H+ + Phosphate in the cytosol. ornithine carbamoyltransferase (EC 2.1.3.3), encoded by (argI) or (argF).
- asp-L + ATP C10H12N5O13P3 + citr-L => AMP C10H12N5O7P + N(omega)-(L-Arginino)succinate + H+ + Diphosphate in the cytosol. argininosuccinate synthase (EC 6.3.4.5), encoded by argG.
- N(omega)-(L-Arginino)succinate <=> arg-L + fum in the cytosol. argininosuccinate lyase (EC 4.3.2.1), encoded by argH.
- arg-L + H+ => agm + CO2 in the cytosol. arginine decarboxylase (EC 4.1.1.19), encoded by adiA.
- agm + H2O => ptrc + Urea CH4N2O in the cytosol. agmatinase (EC 3.5.3.11), encoded by speB.
- akg + ptrc => 4-Aminobutanal + glu-L in the cytosol. Putrescine Transaminase (EC 2.6.1.29, 2.6.1.82), encoded by patA.
- 4-Aminobutanal + H2O + NAD+ => 4-Aminobutanoate + 2 H+ + NADH in the cytosol. Aminobutyraldehyde dehydrogenase (EC 1.2.1.-, 1.2.1.19, 1.2.1.3), encoded by patD.
- 4-Aminobutanoate + akg => glu-L + Succinic semialdehyde in the cytosol. 4-aminobutyrate transaminase (EC 2.6.1.19), encoded by (gabT) or (puuE).
- Acetyl-CoA + glu-L => N-Acetyl-L-glutamate + CoA + H+ in the cytosol. N-acetylglutamate synthase (EC 2.3.1.1), encoded by argA.
- N-Acetyl-L-glutamate + ATP C10H12N5O13P3 => N-Acetyl-L-glutamyl 5-phosphate + ADP C10H12N5O10P2 in the cytosol. acetylglutamate kinase (EC 2.7.2.8), encoded by argB.
- N-Acetyl-L-glutamate 5-semialdehyde + NADP+ + Phosphate <=> N-Acetyl-L-glutamyl 5-phosphate + H+ + NADPH in the cytosol. N-acetyl-g-glutamyl-phosphate reductase (EC 1.2.1.38), encoded by argC.
- N2-Acetyl-L-ornithine + akg <=> N-Acetyl-L-glutamate 5-semialdehyde + glu-L in the cytosol. acetylornithine transaminase (EC 2.6.1.11), encoded by (astC) or (argD).
- N-Acetyl-L-glutamate 5-semialdehyde + H2O => ac + L-Glutamate 5-semialdehyde in the cytosol. N-acetylornithine deacetylase, encoded by argE.
- L-Glutamate 5-semialdehyde => 1-Pyrroline-5-carboxylate + H2O + H+ in the cytosol. L-glutamate 5-semialdehyde dehydratase (spontaneous), spontaneous (no gene).
- 1-Pyrroline-5-carboxylate + 2 H2O + NAD+ => glu-L + H+ + NADH in the cytosol. 1-pyrroline-5-carboxylate dehydrogenase (EC 1.2.1.88, 1.5.1.12), encoded by putA.
- ATP C10H12N5O13P3 + glu-L => ADP C10H12N5O10P2 + L-Glutamate 5-phosphate in the cytosol. glutamate 5-kinase (EC 2.7.2.11), encoded by proB.
- L-Glutamate 5-phosphate + H+ + NADPH => L-Glutamate 5-semialdehyde + NADP+ + Phosphate in the cytosol. glutamate-5-semialdehyde dehydrogenase (EC 1.2.1.41), encoded by proA.
- 1-Pyrroline-5-carboxylate + 2 H+ + NADPH => NADP+ + pro-L in the cytosol. pyrroline-5-carboxylate reductase (EC 1.5.1.2), encoded by proC.
- FAD + pro-L => 1-Pyrroline-5-carboxylate + FADH2 + H+ in the cytosol. Proline dehydrogenase (EC 1.5.-.-, 1.5.99.8), encoded by putA.
- H2O + NAD+ + Succinic semialdehyde => 2 H+ + NADH + succ in the cytosol. succinate-semialdehyde dehydrogenase (NAD) (EC 1.2.1.16, 1.2.1.24), no gene assigned.
- H2O + NADP+ + Succinic semialdehyde => 2 H+ + NADPH + succ in the cytosol. succinate-semialdehyde dehydrogenase (NADP) (EC 1.2.1.16, 1.2.1.79), encoded by gabD.
- arg-L + Succinyl-CoA => CoA + H+ + N2-Succinyl-L-arginine in the cytosol. Arginine succinyltransferase (EC 2.3.1.109), encoded by astA.
- 2 H2O + 2 H+ + N2-Succinyl-L-arginine => CO2 + 2 Ammonium + N2-Succinyl-L-ornithine in the cytosol. Succinylarginine dihydrolase (EC 3.5.3.23), encoded by astB.
- akg + N2-Succinyl-L-ornithine => glu-L + N2-Succinyl-L-glutamate 5-semialdehyde in the cytosol. Succinylornithine transaminase (EC 2.6.1.81), encoded by astC.
- H2O + NAD+ + N2-Succinyl-L-glutamate 5-semialdehyde => 2 H+ + NADH + N2-Succinyl-L-glutamate in the cytosol. Succinylglutamic semialdehyde dehydrogenase (EC 1.2.1.71), encoded by astD.
- H2O + N2-Succinyl-L-glutamate => glu-L + succ in the cytosol. Succinylglutamate desuccinylase (EC 3.5.1.96), encoded by astE.
- H+ + orn => CO2 + ptrc in the cytosol. Ornithine Decarboxylase (EC 4.1.1.17), encoded by (speC) or (speF).
- H2O + L-Prolinylglycine => gly + pro-L in the cytosol. aminopeptidase (pro-gly), encoded by (pepN) or (pepB) or (pepD) or (pepA).
- arg-L + H+ => agm + CO2 in the periplasm. arginine decarboxylase (EC 4.1.1.19), encoded by speA.
- 2 ATP C10H12N5O13P3 + gln-L + H2O + hco3 => 2 ADP C10H12N5O10P2 + cbp + glu-L + 2 H+ + Phosphate in the cytosol. carbamoyl-phosphate synthase (glutamine-hydrolysing) (EC 6.3.5.5), encoded by carA and carB.
- Glutathionylspermidine + H2O => Reduced glutathione + spmd in the cytosol. Glutathionylspermidine amidase (EC 3.5.1.-, 3.5.1.78), encoded by gss.
- ATP C10H12N5O13P3 + Reduced glutathione + spmd => ADP C10H12N5O10P2 + Glutathionylspermidine + H+ + Phosphate in the cytosol. Glutathionylspermidine synthetase (EC 6.3.1.8, 6.3.1.9), encoded by gss.

Subsystem: Arginine and Proline Metabolism